Biosynthesis of cofactors - Rhizobium sp. ACO-34A
KEGG pathway rhia01240
Organism: Rhizobium sp. ACO-34A (Prokaryotes > Bacteria > Alphaproteobacteria > Rhizobium)
Genes are placed on KEGG's reference pathway by orthology. The organism may not use every step.
Only part of this genome's gene assignments is listed here.
Class: Pathway map

## Reactions
  Cobyrinate => Cob(II)yrinate a,c diamide. Cobyrinate + 2 L-Glutamine + 2 ATP + 2 H2O <=> Cob(II)yrinate a,c diamide + 2 L-Glutamate + 2 ADP + 2 Orthophosphate (R05815, EC 6.3.5.11). Catalysed by cobyrinic acid a,c-diamide synthase: ACO34A_12045.
  Hydrogenobyrinate => Hydrogenobyrinate a,c diamide. Hydrogenobyrinate + 2 L-Glutamine + 2 ATP + 2 H2O <=> Hydrogenobyrinate a,c diamide + 2 Orthophosphate + 2 L-Glutamate + 2 ADP (R05224, EC 6.3.5.9). Catalysed by cobyrinic acid a,c-diamide synthase: ACO34A_12045.
  Hydrogenobyrinate a,c diamide => Cob(II)yrinate a,c diamide. Hydrogenobyrinate a,c diamide + Cobalt ion + ATP + H2O <=> Cob(II)yrinate a,c diamide + Orthophosphate + ADP + H+ (R05227, EC 6.6.1.2). Catalysed by cobaltochelatase CobT: ACO34A_20780.
  Malonyl-[acp] methyl ester => 3-Ketoglutaryl-[acp] methyl ester. Malonyl-[acp] methyl ester + Malonyl-[acyl-carrier protein] <=> 3-Ketoglutaryl-[acp] methyl ester + CO2 + Acyl-carrier protein (R10115, EC 2.3.1.179). Catalysed by 3-oxoacyl-[acyl-carrier-protein] synthase II: ACO34A_08125, ACO34A_12000.
  3-Ketoglutaryl-[acp] methyl ester => 3-Hydroxyglutaryl-[acp] methyl ester. 3-Ketoglutaryl-[acp] methyl ester + NADPH + H+ <=> 3-Hydroxyglutaryl-[acp] methyl ester + NADP+ (R10116, EC 1.1.1.100). Catalysed by 3-oxoacyl-[acyl-carrier protein] reductase: ACO34A_02650, ACO34A_07520, ACO34A_23240.
  Glutaryl-[acp] methyl ester => 3-Ketopimeloyl-[acp] methyl ester. Glutaryl-[acp] methyl ester + Malonyl-[acyl-carrier protein] <=> 3-Ketopimeloyl-[acp] methyl ester + CO2 + Acyl-carrier protein (R10119, EC 2.3.1.179). Catalysed by 3-oxoacyl-[acyl-carrier-protein] synthase II: ACO34A_08125, ACO34A_12000.
  3-Ketopimeloyl-[acp] methyl ester => 3-Hydroxypimeloyl-[acp] methyl ester. 3-Ketopimeloyl-[acp] methyl ester + NADPH + H+ <=> 3-Hydroxypimeloyl-[acp] methyl ester + NADP+ (R10120, EC 1.1.1.100). Catalysed by 3-oxoacyl-[acyl-carrier protein] reductase: ACO34A_02650, ACO34A_07520, ACO34A_23240.
  2-Polyprenyl-6-hydroxyphenol => 2-Polyprenyl-6-methoxyphenol. 2-Polyprenyl-6-hydroxyphenol + S-Adenosyl-L-methionine <=> 2-Polyprenyl-6-methoxyphenol + S-Adenosyl-L-homocysteine (R08769, EC 2.1.1.222). Catalysed by 2-polyprenyl-6-hydroxyphenyl methylase / 3-demethylubiquinone-9 3-methyltransferase: ACO34A_20480.
  3-Demethylubiquinol => Ubiquinol. S-Adenosyl-L-methionine + 3-Demethylubiquinol <=> S-Adenosyl-L-homocysteine + Ubiquinol (R12657, EC 2.1.1.64). Catalysed by 2-polyprenyl-6-hydroxyphenyl methylase / 3-demethylubiquinone-9 3-methyltransferase: ACO34A_20480.
  Adenosyl cobinamide => Adenosyl cobinamide phosphate. Adenosyl cobinamide + ATP <=> Adenosyl cobinamide phosphate + ADP (R05221, EC 2.7.1.156). Catalysed by adenosylcobinamide kinase / adenosylcobinamide-phosphate guanylyltransferase: ACO34A_12150.
  Adenosyl cobinamide => Adenosyl cobinamide phosphate. Adenosyl cobinamide + GTP <=> Adenosyl cobinamide phosphate + GDP (R06558, EC 2.7.1.156). Catalysed by adenosylcobinamide kinase / adenosylcobinamide-phosphate guanylyltransferase: ACO34A_12150.
  Adenosyl cobinamide phosphate => Adenosine-GDP-cobinamide. Adenosyl cobinamide phosphate + GTP <=> Adenosine-GDP-cobinamide + Diphosphate (R05222, EC 2.7.7.62). Catalysed by adenosylcobinamide kinase / adenosylcobinamide-phosphate guanylyltransferase: ACO34A_12150.
  Deamino-NAD+ => NAD+. ATP + Deamino-NAD+ + Ammonia <=> AMP + Diphosphate + NAD+ (R00189, EC 6.3.1.5). Catalysed by NAD+ synthase: ACO34A_28060.
  L-Gulonate => L-Gulono-1,4-lactone. L-Gulono-1,4-lactone + H2O <=> L-Gulonate (R02933, EC 3.1.1.17). Catalysed by gluconolactonase: ACO34A_22655.
  Thiamin monophosphate => Thiamine. Thiamin monophosphate + H2O <=> Thiamine + Orthophosphate (R02135, EC 3.1.3.1). Catalysed by alkaline phosphatase: ACO34A_00915.
  L-Glutamine => Carbamoyl phosphate. 2 ATP + L-Glutamine + HCO3- + H2O <=> 2 ADP + Orthophosphate + L-Glutamate + Carbamoyl phosphate (R00575, EC 6.3.5.5). Catalysed by carbamoyl-phosphate synthase large subunit: ACO34A_14515.
  N-Carbamoyl-L-aspartate => (S)-Dihydroorotate. (S)-Dihydroorotate + H2O <=> N-Carbamoyl-L-aspartate (R01993, EC 3.5.2.3). Catalysed by dihydroorotase: ACO34A_03320.
  L-Valine <=> 3-Methyl-2-oxobutanoic acid. L-Valine + 2-Oxoglutarate <=> 3-Methyl-2-oxobutanoic acid + L-Glutamate (R01214, EC 2.6.1.42). Catalysed by branched-chain amino acid aminotransferase: ACO34A_06065.
  UTP => CTP. ATP + UTP + Ammonia <=> ADP + Orthophosphate + CTP (R00571, EC 6.3.4.2). Catalysed by CTP synthase: ACO34A_10735.
  UTP => CTP. ATP + UTP + L-Glutamine + H2O <=> ADP + Orthophosphate + CTP + L-Glutamate (R00573, EC 6.3.4.2). Catalysed by CTP synthase: ACO34A_10735.
  Tetrahydrofolate => 5,10-Methylenetetrahydrofolate. 5,10-Methylenetetrahydrofolate + Glycine + H2O <=> Tetrahydrofolate + L-Serine (R00945, EC 2.1.2.1). Catalysed by glycine hydroxymethyltransferase: glyA (ACO34A_08735), glyA (ACO34A_27905).
  gamma-L-Glutamyl-L-cysteine => Glutathione. ATP + gamma-L-Glutamyl-L-cysteine + Glycine <=> ADP + Orthophosphate + Glutathione (R00497, EC 6.3.2.3). Catalysed by glutathione synthase: ACO34A_02575.
  7,8-Dihydroneopterin 3'-triphosphate => 7,8-Dihydroneopterin. 7,8-Dihydroneopterin 3'-triphosphate + 3 H2O <=> 7,8-Dihydroneopterin + 3 Orthophosphate (R04620, EC 3.1.3.1). Catalysed by alkaline phosphatase: ACO34A_00915.
  Chorismate => 4-Amino-4-deoxychorismate. Chorismate + L-Glutamine <=> 4-Amino-4-deoxychorismate + L-Glutamate (R01716, EC 2.6.1.85). Catalysed by para-aminobenzoate synthetase component I: ACO34A_16700.
  Enzyme N6-(dihydrolipoyl)lysine <=> Enzyme N6-(lipoyl)lysine. Enzyme N6-(dihydrolipoyl)lysine + NAD+ <=> Enzyme N6-(lipoyl)lysine + NADH + H+ (R07618, EC 1.8.1.4). Catalysed by dihydrolipoyl dehydrogenase: ACO34A_10835, ACO34A_21170.
  Nicotinate => Nicotinate D-ribonucleotide. Nicotinate D-ribonucleotide + Diphosphate + ADP + Orthophosphate <=> Nicotinate + 5-Phospho-alpha-D-ribose 1-diphosphate + ATP + H2O + H+ (R01724, EC 6.3.4.21). Catalysed by nicotinate phosphoribosyltransferase: ACO34A_01430.
